One subsystem of KBase model GCF_000164695.2, a genome-scale metabolic model of Rothia dentocariosa ATCC 17931: 33 reactions and 30 genes.
The model file names no subsystems; reactions are grouped by the subsystem or pathway that their identifiers have in BiGG, VMH, KEGG or MetaCyc, so a group may be only a fragment of its pathway.

reaction | equation | compartment | EC | gene rule | PMID
IMP:diphosphate phospho-D-ribosyltransferase | PRPP + HYXN => PPi + H+ + IMP | cytosol | 2.4.2.8 | hpt | -
IMP:L-aspartate ligase (GDP-forming) | GTP + L-Aspartate + IMP => Phosphate + GDP + 2 H+ + Adenylosuccinate | cytosol | 6.3.4.4 | HMPREF0733_RS05285 | -
N6-(1,2-dicarboxyethyl)AMP AMP-lyase (fumarate-forming) | Adenylosuccinate <=> AMP + Fumarate | cytosol | 4.3.2.2 | purB | -
1-(5'-Phosphoribosyl)-5-amino-4-(N-succinocarboxamide)-imidazole AMP-lyase | SAICAR <=> H+ + Fumarate + AICAR | cytosol | 4.3.2.2 | purB | -
10-Formyltetrahydrofolate:5'-phosphoribosyl-5-amino-4-imidazolecarboxamide formyltransferase | 10-Formyltetrahydrofolate + AICAR <=> Tetrahydrofolate + FAICAR | cytosol | 2.1.2.3 | purH | -
10-Formyltetrahydrofolate:5'-phosphoribosylglycinamide formyltransferase | 10-Formyltetrahydrofolate + GAR <=> H+ + Tetrahydrofolate + N-Formyl-GAR | cytosol | 2.1.2.2 | purN | -
5'-Phosphoribosylformylglycinamide:L-glutamine amido-ligase (ADP-forming) | H2O + ATP + L-Glutamine + N-Formyl-GAR => ADP + Phosphate + L-Glutamate + H+ + 5'-Phosphoribosylformylglycinamidine | cytosol | 6.3.5.3 | purQ and purL and purS | -
2-(Formamido)-N1-(5-phosphoribosyl)acetamidine cyclo-ligase (ADP-forming) | ATP + 5'-Phosphoribosylformylglycinamidine <=> ADP + Phosphate + H+ + AIR | cytosol | 6.3.3.1 | purM | -
IMP 1,2-hydrolase (decyclizing) | H2O + IMP <=> FAICAR | cytosol | 2.1.2.3, 3.5.4.10 | purH | -
IMP:NAD+ oxidoreductase | H2O + NAD + IMP <=> NADH + H+ + XMP | cytosol | 1.1.1.205 | guaB and HMPREF0733_RS01155 | -
Xanthosine-5'-phosphate:L-glutamine amido-ligase (AMP-forming) | H2O + ATP + L-Glutamine + XMP => PPi + AMP + L-Glutamate + 3 H+ + GMP | cytosol | 6.3.5.2 | guaA | -
ATP:GMP phosphotransferase | ATP + H+ + GMP <=> ADP + GDP | cytosol | 2.7.4.8 | gmk | -
ATP:AMP phosphotransferase | ATP + AMP + H+ <=> 2 ADP | cytosol | 2.7.4.3 | HMPREF0733_RS01325 and HMPREF0733_RS09625 | -
1-(5-Phospho-D-ribosyl)-5-amino-4-imidazolecarboxylate carboxy-lyase | H+ + 5'-Phosphoribosyl-4-carboxy-5-aminoimidazole => CO2 + AIR | cytosol | 4.1.1.21 | (HMPREF0733_RS06625 and purE) or HMPREF0733_RS06625 or purE | -
rxn04457 | 5-Hydroxy-2-oxo-4-ureido-2,5-dihydro-1H-imidazole-5-carboxylate => CO2 + (R)-Allantoin | cytosol | - | - | -
AMP:diphosphate phospho-D-ribosyltransferase | PRPP + Adenine => PPi + AMP + H+ | cytosol | 2.4.2.7, 2.4.2.8 | HMPREF0733_RS07655 | -
5-phosphoribosylamine:diphosphate phospho-alpha-D-ribosyltransferase (glutamate-amidating) | H2O + L-Glutamine + PRPP => PPi + L-Glutamate + H+ + 5-Phosphoribosylamine | cytosol | 2.4.2.14 | purF | -
5-Phospho-D-ribosylamine:glycine ligase (ADP-forming) | ATP + Glycine + 5-Phosphoribosylamine => ADP + Phosphate + H+ + GAR | cytosol | 6.3.4.13 | purD | -
ATP:GDP phosphotransferase | ATP + GDP <=> ADP + GTP | cytosol | 2.7.4.6 | ndk | -
ATP:(d)GMP phosphotransferase | ATP + H+ + dGMP <=> ADP + dGDP | cytosol | 2.7.4.12, 2.7.4.8 | gmk | -
ATP:dGDP phosphotransferase | ATP + dGDP <=> ADP + dGTP | cytosol | 2.7.4.6 | ndk | -
dGTP triphosphohydrolase | H2O + dGTP <=> Deoxyguanosine + Triphosphate | cytosol | 3.1.5.1 | HMPREF0733_RS07220 | -
GMP:diphosphate 5-phospho-alpha-D-ribosyltransferase | PRPP + Guanine => PPi + H+ + GMP | cytosol | 2.4.2.22, 2.4.2.7, 2.4.2.8 | hpt | -
1-(5-Phosphoribosyl)-5-amino-4-carboxyimidazole:L-aspartate ligase (ADP-forming) | ATP + L-Aspartate + 5'-Phosphoribosyl-4-carboxy-5-aminoimidazole => ADP + Phosphate + H+ + SAICAR | cytosol | 6.3.2.6 | HMPREF0733_RS02400 | -
XMP:pyrophosphate phosphoribosyltransferase | PRPP + XAN => PPi + H+ + XMP | cytosol | 2.4.2.22, 2.4.2.8 | hpt | -
ATP:IDP phosphotransferase | ATP + IDP <=> ADP + ITP | cytosol | 2.7.4.6 | ndk | -
ADPribose ribophosphohydrolase | H2O + ADPribose => AMP + 2 H+ + ribose-5-phosphate | cytosol | 3.6.1.-, 3.6.1.13, 3.6.1.21 | HMPREF0733_RS07720 | -
2'-Deoxyadenosine 5'-diphosphate:oxidized-thioredoxin 2'-oxidoreductase | ADP + trdrd => H2O + dADP + trdox | cytosol | 1.17.4.1 | nrdI and nrdE and nrdF | -
ATP:dAMP phosphotransferase | ATP + H+ + dAMP <=> ADP + dADP | cytosol | 2.7.4.11, 2.7.4.3 | HMPREF0733_RS01325 and HMPREF0733_RS09625 | -
ATP:dADP phosphotransferase | ATP + dADP <=> ADP + dATP | cytosol | 2.7.4.6 | ndk | -
ATP:GTP 3'-diphosphotransferase | ATP + GTP <=> AMP + 2 H+ + Guanosine 5'-triphosphate,3'-diphosphate | cytosol | 2.7.6.5 | HMPREF0733_RS09645 | -
ATP diphosphate-lyase (cyclizing; 3',5'-cyclic-AMP-forming) | ATP => PPi + H+ + cAMP | cytosol | 4.6.1.1 | (HMPREF0733_RS07095 and HMPREF0733_RS04530) or (HMPREF0733_RS07095 and HMPREF0733_RS04530) | -
2'-Deoxyguanosine 5'-diphosphate:oxidized-thioredoxin 2'-oxidoreductase | GDP + trdrd => H2O + dGDP + trdox | cytosol | 1.17.4.1 | nrdI and nrdE and nrdF | -

Subsystem: Purine metabolism